One subsystem of Gut microbiome atlas model msp_0757, a genome-scale metabolic model of [Clostridium] sp. 28 12 & CAG:356 (metagenomic species pangenome msp_0757): 4 reactions.
The model file names no subsystems; reactions are grouped by the subsystem or pathway that their identifiers have in BiGG, VMH, KEGG or MetaCyc, so a group may be only a fragment of its pathway.

1. butyraldehyde:NAD+ oxidoreductase (CoA-acetylating), EC 1.2.1.10, 1.2.1.57
   NAD + CoA + Butanal → NADH + H+ + Butyryl-CoA  (cytosol)

2. Acetoin:NAD+ oxidoreductase, EC 1.1.1.5, 1.1.1.4
   NADH + H+ + DTYL → NAD + ACTN  (cytosol)

3. (S,S)-Butane-2,3-diol:NAD+ oxidoreductase, EC 1.1.1.76
   NADH + H+ + ACTN → NAD + (S,S)-2,3-Butanediol  (cytosol)

4. acetyl-CoA: 4-hydroxybutanoate CoA transferase, EC 2.8.3.-
   Acetyl-CoA + 4-Hydroxybutanoate ⇌ Acetate + 4-Hydroxybutyryl-CoA  (cytosol)

Subsystem: Butanoate metabolism